Pantothenate and CoA biosynthesis in Lacticaseibacillus paracasei subsp. paracasei
Subsystem of Lactobacillus paracasei subsp. paracasei CNCM I-4648 (Tjmoutinho/Lactobacillus), a genome-scale metabolic model of Lacticaseibacillus paracasei subsp. paracasei. It holds 11 reactions and 8 genes.
The model file names no subsystems; reactions are grouped by the subsystem or pathway that their identifiers have in BiGG, VMH, KEGG or MetaCyc, so a group may be only a fragment of its pathway.

1. CoA:apo-[acyl-carrier-protein] pantetheinephosphotransferase (rxn06023_c), EC 2.7.8.-, 2.7.8.7
   CoA + apo-ACP ⇌ Adenosine 3-5-bisphosphate + ACP  (cytosol)
   Genes: 1256215_._3_._peg_._606

2. ATP:pantothenate 4'-phosphotransferase (rxn12510_c), EC 2.7.1.33
   ATP + PAN ⇌ ADP + H+ + 4-phosphopantothenate  (cytosol)
   Genes: 1256215_._3_._peg_._2063 or 1256215_._3_._peg_._2063

3. (R)-4'-Phosphopantothenate:L-cysteine ligase (rxn09177_c), EC 6.3.2.5
   CTP + L-Cysteine + 4-phosphopantothenate → PPi + CMP + 2 H+ + (R)-4'-Phosphopantothenoyl-L-cysteine  (cytosol)
   Genes: 1256215_._3_._peg_._2670

4. ATP:pantothenate 4'-phosphotransferase (rxn03047_c), EC 2.7.1.33
   ATP + N-Pantothenoylcysteine ⇌ ADP + H+ + (R)-4'-Phosphopantothenoyl-L-cysteine  (cytosol)
   Genes: 1256215_._3_._peg_._2063

5. N-[(R)-4'-Phosphopantothenoyl]-L-cysteine carboxy-lyase (rxn02341_c), EC 4.1.1.36
   H+ + (R)-4'-Phosphopantothenoyl-L-cysteine → CO2 + Phosphopantetheine  (cytosol)
   Genes: 1256215_._3_._peg_._2670 and 1256215_._3_._peg_._2670

6. ATP:pantetheine-4'-phosphate adenylyltransferase (rxn02175_c), EC 2.7.7.3
   ATP + Phosphopantetheine ⇌ PPi + Dephospho-CoA  (cytosol)
   Genes: 1256215_._3_._peg_._1260

7. ATP:dephospho-CoA 3'-phosphotransferase (rxn00100_c), EC 2.7.1.24
   ATP + Dephospho-CoA → ADP + CoA + H+  (cytosol)
   Genes: 1256215_._3_._peg_._883

8. ATP:pantothenate 4'-phosphotransferase (rxn02128_c), EC 2.7.1.33, 2.7.1.34
   ATP + Pantetheine ⇌ ADP + H+ + Phosphopantetheine  (cytosol)
   Genes: 1256215_._3_._peg_._2063

9. (R)-4'-Phosphopantothenate:L-cysteine ligase (rxn12512_c), EC 6.3.2.5, 6.3.2.51
   ATP + L-Cysteine + 4-phosphopantothenate → PPi + AMP + 2 H+ + (R)-4'-Phosphopantothenoyl-L-cysteine  (cytosol)
   Genes: 1256215_._3_._peg_._2670

10. (R)-Pantoate:NADP+ 2-oxidoreductase (rxn01790_c), EC 1.1.1.169
   NADP + Pantoate ⇌ NADPH + H+ + 2-Dehydropantoate  (cytosol)
   Genes: 1256215_._3_._peg_._1897 or 1256215_._3_._peg_._1897

11. 5,10-Methylenetetrahydrofolate:3-methyl-2-oxobutanoate hydroxymethyltransferase (rxn00912_c), EC 2.1.2.11
   H2O + 3-Methyl-2-oxobutanoate + 5-10-Methylenetetrahydrofolate ⇌ Tetrahydrofolate + 2-Dehydropantoate  (cytosol)
   Genes: 1256215_._3_._peg_._1739 or 1256215_._3_._peg_._230